Nucleotide Salvage Pathway in an organism or community that the file does not name
Subsystem of E. coli iJR904 (bioasp/meneco-pp), a genome-scale metabolic model of an organism or community that the file does not name. It holds 69 reactions.
The model file names no subsystems; reactions are grouped by the subsystem or pathway that their identifiers have in BiGG, VMH, KEGG or MetaCyc, so a group may be only a fragment of its pathway.

1. Adenylate kinase (ADK1), EC 2.7.4.3
   AMP C10H12N5O7P + ATP C10H12N5O13P3 <=> 2 ADP C10H12N5O10P2  (cytosol)

2. Adentylate kinase (GTP) (ADK3), EC 2.7.4.10, 2.7.4.4
   AMP C10H12N5O7P + GTP C10H12N5O14P3 <=> ADP C10H12N5O10P2 + GDP C10H12N5O11P2  (cytosol)

3. Adentylate kinase (ITP) (ADK4)
   AMP C10H12N5O7P + ITP C10H11N4O14P3 <=> ADP C10H12N5O10P2 + IDP C10H11N4O11P2  (cytosol)

4. Adenylate cyclase (ADNCYC), EC 4.6.1.1
   ATP C10H12N5O13P3 => CAMP C10H11N5O6P + Diphosphate  (cytosol)

5. AMP nucleosidase (AMPN), EC 3.2.2.4
   AMP C10H12N5O7P + H2O => Alpha-D-Ribose 5-phosphate + Adenine  (cytosol)

6. Adenine phosphoribosyltransferase (ADPT), EC 2.4.2.7, 2.4.2.8
   Adenine + 5-Phospho-alpha-D-ribose 1-diphosphate => Diphosphate + AMP C10H12N5O7P  (cytosol)

7. Purine-nucleoside phosphorylase (Adenosine) (PUNP1), EC 2.4.2.1
   Adenosine + Phosphate <=> Alpha-D-Ribose 1-phosphate + Adenine  (cytosol)

8. Purine-nucleoside phosphorylase (Deoxyadenosine) (PUNP2), EC 2.4.2.1
   dad-2 + Phosphate <=> Adenine + 2-Deoxy-D-ribose 1-phosphate  (cytosol)

9. Deoxyuridine phosphorylase (DURIPP), EC 2.4.2.1, 2.4.2.2, 2.4.2.3
   Deoxyuridine + Phosphate <=> Uracil + 2-Deoxy-D-ribose 1-phosphate  (cytosol)

10. Purine-nucleoside phosphorylase (Deoxyguanosine) (PUNP4), EC 2.4.2.1, 2.4.2.4
   Deoxyguanosine + Phosphate <=> Guanine + 2-Deoxy-D-ribose 1-phosphate  (cytosol)

11. Thymidine phosphorylase (TMDPP), EC 2.4.2.2, 2.4.2.4
   Phosphate + Thymidine C10H14N2O5 <=> Thymine C5H6N2O2 + 2-Deoxy-D-ribose 1-phosphate  (cytosol)

12. Guanine deaminase (GUAD), EC 3.5.4.3
   Guanine + H2O + H+ => Xanthine + Ammonium  (cytosol)

13. Xanthine phosphoribosyltransferase (XPPT), EC 2.4.2.22, 2.4.2.8
   5-Phospho-alpha-D-ribose 1-diphosphate + Xanthine => Diphosphate + Xanthosine 5'-phosphate  (cytosol)

14. Guanine phosphoribosyltransferase (GUAPRT), EC 2.4.2.22, 2.4.2.7, 2.4.2.8
   Guanine + 5-Phospho-alpha-D-ribose 1-diphosphate => GMP C10H12N5O8P + Diphosphate  (cytosol)

15. Guanylate kinase (GMP:ATP) (GK1), EC 2.7.4.8
   ATP C10H12N5O13P3 + GMP C10H12N5O8P <=> ADP C10H12N5O10P2 + GDP C10H12N5O11P2  (cytosol)

16. 5'-nucleotidase (GMP) (NTD9), EC 3.1.3.5
   GMP C10H12N5O8P + H2O => Guanosine + Phosphate  (cytosol)

17. Guanosine kinase (GSNK), EC 2.7.1.73
   ATP C10H12N5O13P3 + Guanosine => ADP C10H12N5O10P2 + H+ + GMP C10H12N5O8P  (cytosol)

18. Purine-nucleoside phosphorylase (Guanosine) (PUNP3), EC 2.4.2.1, 2.4.2.15
   Guanosine + Phosphate <=> Alpha-D-Ribose 1-phosphate + Guanine  (cytosol)

19. Purine-nucleoside phosphorylase (Inosine) (PUNP5), EC 2.4.2.1, 2.4.2.15
   Inosine + Phosphate <=> Hypoxanthine + Alpha-D-Ribose 1-phosphate  (cytosol)

20. Hypoxanthine phosphoribosyltransferase (Hypoxanthine) (HXPRT), EC 2.4.2.8
   Hypoxanthine + 5-Phospho-alpha-D-ribose 1-diphosphate => IMP C10H11N4O8P + Diphosphate  (cytosol)

21. 5'-nucleotidase (IMP) (NTD11), EC 3.1.3.5, 3.1.3.99
   H2O + IMP C10H11N4O8P => Inosine + Phosphate  (cytosol)

22. Pyrimidine-nucleoside phosphorylase (uracil) (PYNP2r), EC 2.4.2.2, 2.4.2.3
   Phosphate + Uridine <=> Alpha-D-Ribose 1-phosphate + Uracil  (cytosol)

23. Uracil phosphoribosyltransferase (UPPRT), EC 2.4.2.9
   5-Phospho-alpha-D-ribose 1-diphosphate + Uracil => UMP C9H11N2O9P + Diphosphate  (cytosol)

24. UMP kinase (UMPK), EC 2.7.4.14, 2.7.4.22, 2.7.4.4
   ATP C10H12N5O13P3 + UMP C9H11N2O9P <=> ADP C10H12N5O10P2 + UDP C9H11N2O12P2  (cytosol)

25. Nucleoside-diphosphate kinase (ATP:UDP) (NDPK2), EC 2.7.4.6
   ATP C10H12N5O13P3 + UDP C9H11N2O12P2 <=> ADP C10H12N5O10P2 + UTP C9H11N2O15P3  (cytosol)

26. Nucleoside triphosphate pyrophosphorylase (utp) (NTPP8), EC 3.6.1.8, 3.6.1.9
   H2O + UTP C9H11N2O15P3 => H+ + UMP C9H11N2O9P + Diphosphate  (cytosol)

27. Ribonucleoside triphosphate reductase  UTP (RNTR4), EC 1.17.4.2
   Reduced thioredoxin + UTP C9H11N2O15P3 => H2O + Oxidized thioredoxin + DUTP C9H11N2O14P3  (cytosol)

28. Nucleoside-diphosphate kinase (ATP:dUDP) (NDPK6), EC 2.7.4.6
   ATP C10H12N5O13P3 + DUDP C9H11N2O11P2 <=> ADP C10H12N5O10P2 + DUTP C9H11N2O14P3  (cytosol)

29. Ribonucleoside-diphosphate reductase (UDP) (RNDR4), EC 1.17.4.1
   Reduced thioredoxin + UDP C9H11N2O12P2 => H2O + Oxidized thioredoxin + DUDP C9H11N2O11P2  (cytosol)

30. Ap4A hydrolase (AP4AH), EC 3.6.1.41
   P1,P4-Bis(5'-adenosyl) tetraphosphate + H2O => 2 ADP C10H12N5O10P2 + 2 H+  (cytosol)

31. Deoxyadenosine deaminase (DADA), EC 3.5.4.4
   dad-2 + H2O + H+ => Deoxyinosine + Ammonium  (cytosol)

32. Gp4G hydrolase (GP4GH)
   P1,P4-Bis(5'-guanosyl) tetraphosphate + H2O => 2 H+ + 2 GDP C10H12N5O11P2  (cytosol)

33. Nucleoside-diphosphate kinase (ATP:GDP) (NDPK1), EC 2.7.4.6
   ATP C10H12N5O13P3 + GDP C10H12N5O11P2 <=> ADP C10H12N5O10P2 + GTP C10H12N5O14P3  (cytosol)

34. Nucleoside-diphosphate kinase (ATP:dTDP) (NDPK4), EC 2.7.4.6
   ATP C10H12N5O13P3 + DTDP C10H13N2O11P2 <=> ADP C10H12N5O10P2 + DTTP C10H13N2O14P3  (cytosol)

35. Nucleoside triphosphate pyrophosphorylase (dttp) (NTPP7), EC 3.6.1.19, 3.6.1.9
   DTTP C10H13N2O14P3 + H2O => H+ + DTMP C10H13N2O8P + Diphosphate  (cytosol)

36. 5'-nucleotidase (AMP) (NTD7), EC 3.1.3.5
   AMP C10H12N5O7P + H2O => Adenosine + Phosphate  (cytosol)

37. Adenosine deaminase (ADA), EC 3.5.4.4
   Adenosine + H2O + H+ => Inosine + Ammonium  (cytosol)

38. Nucleoside triphosphate pyrophosphorylase (ctp) (NTPP4), EC 3.6.1.65, 3.6.1.8, 3.6.1.9
   CTP C9H12N3O14P3 + H2O => H+ + Diphosphate + CMP C9H12N3O8P  (cytosol)

39. CMP nucleosidase (CMPN), EC 3.2.2.10
   CMP C9H12N3O8P + H2O => Cytosine + Alpha-D-Ribose 5-phosphate  (cytosol)

40. Cytosine deaminase (CSND), EC 3.5.4.1
   Cytosine + H2O + H+ => Ammonium + Uracil  (cytosol)

41. Cytidylate kinase (CMP) (CYTK1), EC 2.7.4.14, 2.7.4.25
   ATP C10H12N5O13P3 + CMP C9H12N3O8P <=> ADP C10H12N5O10P2 + CDP C9H12N3O11P2  (cytosol)

42. Ribonucleoside-diphosphate reductase (CDP) (RNDR3), EC 1.17.4.1
   CDP C9H12N3O11P2 + Reduced thioredoxin => DCDP C9H12N3O10P2 + H2O + Oxidized thioredoxin  (cytosol)

43. Cytidylate kinase (dCMP) (CYTK2), EC 2.7.4.13, 2.7.4.14, 2.7.4.25
   ATP C10H12N5O13P3 + DCMP C9H12N3O7P <=> ADP C10H12N5O10P2 + DCDP C9H12N3O10P2  (cytosol)

44. Nucleoside-diphosphate kinase (ATP:dCDP) (NDPK7), EC 2.7.4.6
   ATP C10H12N5O13P3 + DCDP C9H12N3O10P2 <=> ADP C10H12N5O10P2 + DCTP C9H12N3O13P3  (cytosol)

45. DCTP deaminase (DCTPD), EC 3.5.4.13
   DCTP C9H12N3O13P3 + H2O + H+ => Ammonium + DUTP C9H11N2O14P3  (cytosol)

46. Nucleoside triphosphate pyrophosphorylase (dctp) (NTPP3), EC 3.6.1.12, 3.6.1.65, 3.6.1.9
   DCTP C9H12N3O13P3 + H2O => H+ + Diphosphate + DCMP C9H12N3O7P  (cytosol)

47. 5'-nucleotidase (dCMP) (NTD3), EC 3.1.3.5, 3.1.3.89
   DCMP C9H12N3O7P + H2O => Deoxycytidine + Phosphate  (cytosol)

48. Deoxycytidine deaminase (DCYTD), EC 3.5.4.5
   Deoxycytidine + H2O + H+ => Ammonium + Deoxyuridine  (cytosol)

49. Deoxyuridine kinase (ATP:Deoxyuridine) (DURIK1), EC 2.7.1.145, 2.7.1.21
   ATP C10H12N5O13P3 + Deoxyuridine => DUMP C9H11N2O8P + ADP C10H12N5O10P2 + H+  (cytosol)

50. 5'-nucleotidase (dUMP) (NTD1), EC 3.1.3.5, 3.1.3.89
   DUMP C9H11N2O8P + H2O => Phosphate + Deoxyuridine  (cytosol)

51. 5'-nucleotidase (CMP) (NTD4), EC 3.1.3.5, 3.1.3.91
   CMP C9H12N3O8P + H2O => Phosphate + Cytidine  (cytosol)

52. Cytidine deaminase (CYTD), EC 3.5.4.5
   Cytidine + H2O + H+ => Uridine + Ammonium  (cytosol)

53. Cytidine kinase (GTP) (CYTDK2), EC 2.7.1.213, 2.7.1.48
   Cytidine + GTP C10H12N5O14P3 => H+ + CMP C9H12N3O8P + GDP C10H12N5O11P2  (cytosol)

54. Nucleoside triphosphate pyrophosphorylase (atp) (NTPP6), EC 3.6.1.8, 3.6.1.9
   ATP C10H12N5O13P3 + H2O => H+ + Diphosphate + AMP C10H12N5O7P  (cytosol)

55. Nucleoside triphosphate tripolyhydrolase (NTPTP2)
   GTP C10H12N5O14P3 + H2O => Guanosine + Inorganic triphosphate  (cytosol)

56. Ribonucleoside-diphosphate reductase (ADP) (RNDR1), EC 1.17.4.1
   ADP C10H12N5O10P2 + Reduced thioredoxin => H2O + Oxidized thioredoxin + DADP C10H12N5O9P2  (cytosol)

57. Deoxyadenylate kinase (DADK), EC 2.7.4.11, 2.7.4.13, 2.7.4.3
   ATP C10H12N5O13P3 + DAMP C10H12N5O6P <=> ADP C10H12N5O10P2 + DADP C10H12N5O9P2  (cytosol)

58. Nucleoside-diphosphate kinase (ATP:dADP) (NDPK8), EC 2.7.4.6
   ATP C10H12N5O13P3 + DADP C10H12N5O9P2 <=> ADP C10H12N5O10P2 + DATP C10H12N5O12P3  (cytosol)

59. Nucleoside triphosphate pyrophosphorylase (datp) (NTPP5), EC 3.6.1.19, 3.6.1.9
   DATP C10H12N5O12P3 + H2O => H+ + DAMP C10H12N5O6P + Diphosphate  (cytosol)

60. Ribonucleoside-diphosphate reductase (GDP) (RNDR2), EC 1.17.4.1
   GDP C10H12N5O11P2 + Reduced thioredoxin => H2O + DGDP C10H12N5O10P2 + Oxidized thioredoxin  (cytosol)

61. Deoxyguanylate kinase (dGMP:ATP) (DGK1), EC 2.7.4.12, 2.7.4.13, 2.7.4.8
   ATP C10H12N5O13P3 + DGMP C10H12N5O7P <=> ADP C10H12N5O10P2 + DGDP C10H12N5O10P2  (cytosol)

62. Nucleoside-diphosphate kinase (ATP:dGDP) (NDPK5), EC 2.7.4.6
   ATP C10H12N5O13P3 + DGDP C10H12N5O10P2 <=> ADP C10H12N5O10P2 + DGTP C10H12N5O13P3  (cytosol)

63. Nucleoside triphosphate pyrophosphorylase (dgtp) (NTPP1), EC 3.6.1.-, 3.6.1.19, 3.6.1.9
   DGTP C10H12N5O13P3 + H2O => DGMP C10H12N5O7P + H+ + Diphosphate  (cytosol)

64. 5'-nucleotidase (dGMP) (NTD8), EC 3.1.3.5, 3.1.3.89
   DGMP C10H12N5O7P + H2O => Deoxyguanosine + Phosphate  (cytosol)

65. Nucleoside triphosphate tripolyhydrolase (NTPTP1), EC 3.1.5.1
   DGTP C10H12N5O13P3 + H2O => Deoxyguanosine + Inorganic triphosphate  (cytosol)

66. Ribonucleoside triphosphate reductase  ATP (RNTR1), EC 1.17.4.2
   ATP C10H12N5O13P3 + Reduced thioredoxin => H2O + DATP C10H12N5O12P3 + Oxidized thioredoxin  (cytosol)

67. Ribonucleoside triphosphate reductase  GTP (RNTR2), EC 1.17.4.2
   GTP C10H12N5O14P3 + Reduced thioredoxin => H2O + Oxidized thioredoxin + DGTP C10H12N5O13P3  (cytosol)

68. Ribonucleoside triphosphate reductase  CTP (RNTR3), EC 1.17.4.2
   CTP C9H12N3O14P3 + Reduced thioredoxin => H2O + DCTP C9H12N3O13P3 + Oxidized thioredoxin  (cytosol)

69. Thymidine kinase (ATP:thymidine) (TMDK1), EC 2.7.1.145, 2.7.1.21
   ATP C10H12N5O13P3 + Thymidine C10H14N2O5 => ADP C10H12N5O10P2 + H+ + DTMP C10H13N2O8P  (cytosol)